Terpenoid backbone biosynthesis in [Clostridium] sp. CAG:273 (metagenomic species pangenome msp_1033)
Subsystem of Gut microbiome atlas model msp_1033, a genome-scale metabolic model of [Clostridium] sp. CAG:273 (metagenomic species pangenome msp_1033). It holds 14 reactions.
The model file names no subsystems; reactions are grouped by the subsystem or pathway that their identifiers have in BiGG, VMH, KEGG or MetaCyc, so a group may be only a fragment of its pathway.

- 2 NAD + CoA + Mevalonic acid <=> 2 NADH + 2 H+ + HMG-CoA in the cytosol. (R)-Mevalonate:NAD+ oxidoreductase (CoA-acetylating) (EC 1.1.1.88), no gene assigned.
- ATP + 5-phosphomevalonate <=> ADP + 5-diphosphomevalonate in the cytosol. ATP:(R)-5-phosphomevalonate phosphotransferase (EC 2.7.4.2), no gene assigned.
- ATP + 5-diphosphomevalonate => ADP + Phosphate + CO2 + Isopentenyldiphosphate in the cytosol. ATP:(R)-5-diphosphomevalonate carboxy-lyase (dehydrating) (EC 4.1.1.33), no gene assigned.
- Isopentenyldiphosphate <=> DMAPP in the cytosol. Isopentenyl-diphosphate delta3-delta2-isomerase (EC 5.3.3.2), no gene assigned.
- Isopentenyldiphosphate + DMAPP => PPi + Geranyldiphosphate in the cytosol. Dimethylallyl-diphosphate:isopentenyl-diphosphate (EC 2.5.1.1, 2.5.1.10, 2.5.1.29), no gene assigned.
- Isopentenyldiphosphate + Geranyldiphosphate => PPi + Farnesyldiphosphate in the cytosol. Geranyl-diphosphate:isopentenyl-diphosphate geranyltrans-transferase (EC 2.5.1.1, 2.5.1.10, 2.5.1.29), no gene assigned.
- Isopentenyldiphosphate + Farnesyldiphosphate => PPi + Geranylgeranyl diphosphate in the cytosol. trans,trans-Farnesyl-diphosphate:isopentenyl-diphosphate (EC 2.5.1.29), no gene assigned.
- 3 Isopentenyldiphosphate + Farnesyldiphosphate => 3 PPi + all-trans-Hexaprenyl diphosphate in the cytosol. Hexaprenyl-pyrophosphate-synthase (EC 2.5.1.83), no gene assigned.
- 7 Isopentenyldiphosphate + trans,trans,cis-Geranylgeranyl diphosphate => 7 PPi + Bactoprenyl diphosphate in the cytosol. di-trans,poly-cis-Decaprenyl-diphosphate:isopentenyl-diphosphate (EC 2.5.1.31), no gene assigned.
- CTP + 2-C-methyl-D-erythritol4-phosphate <=> PPi + 4--cytidine5-diphospho-2-C-methyl-D-erythritol in the cytosol. CTP: 2-C-Methyl-D-erythritol 4-phosphate cytidylyltransferase (EC 2.7.7.60), no gene assigned.
- ATP + 4--cytidine5-diphospho-2-C-methyl-D-erythritol <=> ADP + 2-phospho-4--cytidine5-diphospho-2-C-methyl-D-erythritol in the cytosol. ATP: 4-(Cytidine 5'-diphospho)-2-C-methyl-D-erythritol (EC 2.7.1.148), no gene assigned.
- 2-C-methyl-D-erythritol2-4-cyclodiphosphate + 2 Reducedferredoxin <=> H2O + 1-Hydroxy-2-methyl-2-butenyl 4-diphosphate + 2 Oxidizedferredoxin in the cytosol. (E)-4-hydroxy-3-methylbut-2-en-1-yl-diphosphate:oxidized ferredoxinoxidoreductase (hydrating) (EC 1.17.7.1), no gene assigned.
- NADPH + H+ + 1-Hydroxy-2-methyl-2-butenyl 4-diphosphate => H2O + NADP + Isopentenyldiphosphate in the cytosol. isopentenyl-diphosphate:NAD(P)+ oxidoreductase (EC 1.17.1.2), no gene assigned.
- NADH + H+ + 1-Hydroxy-2-methyl-2-butenyl 4-diphosphate => H2O + NAD + DMAPP in the cytosol. 1-hydroxy-2-methyl-2-(E)-butenyl 4-diphosphate reductase (dmpp) (EC 1.17.1.2), no gene assigned.